Vitamin B12 metabolism in Staphylococcus aureus M0455
Subsystem of AGORA2 Staphylococcus aureus M0455, a genome-scale metabolic model of Staphylococcus aureus M0455, version 2.01. It holds 11 reactions and 3 genes.

- ATP + Cobinamide + H+ <-> Adenosyl cobinamide + triphosphate(5-) in the cytosol. Cobinamide adenyltransferase (EC 2.5.1.17), no gene assigned.
- Adenosyl cobinamide + ATP -> Adenosyl cobinamide phosphate + ADP + H+ in the cytosol. Adenosyl cobinamide kinase (EC 2.7.1.156), no gene assigned.
- Adenosyl cobinamide phosphate + GTP + H+ -> Adenosine-GDP-cobinamide + Diphosphate in the cytosol. Adenosyl cobinamide phosphate guanyltransferase (EC 2.7.1.156), no gene assigned.
- Adenosine-GDP-cobinamide + N1-(alpha-D-ribosyl)-5,6-dimethylbenzimidazole -> Adenosylcobalamin + GMP + H+ in the cytosol. Adenosylcobalamin 5-phosphate synthase (EC 3.1.3.73), no gene assigned.
- ATP + Cob(I)alamin + H+ <-> Adenosylcobalamin + triphosphate(5-) in the cytosol. cob(I)alamin adenosyltransferase (EC 2.5.1.17), no gene assigned.
- 2 S-Adenosyl-L-methionine + Coproporphyrinogen III -> 2 CO2 + 2 5-Deoxyadenosine + 2 L-methionine + Protoporphyrinogen IX in the cytosol. Oxygen Independent coproporphyrinogen-III oxidase (EC 1.3.99.22), no gene assigned.
- N1-(5-Phospho-alpha-D-ribosyl)-5,6-dimethylbenzimidazole + H2O -> phosphate + N1-(alpha-D-ribosyl)-5,6-dimethylbenzimidazole in the cytosol. alpha-ribazole 5-phosphate phosphatase (EC 3.1.3.-), no gene assigned.
- S-Adenosyl-L-methionine + Uroporphyrinogen III <-> S-Adenosyl-L-homocysteine + H+ + Precorrin 1 in the cytosol. S adenosyl L methionine uroporphyrinogen III C methyltransferase, encoded by B964_RS12970.
- S-Adenosyl-L-methionine + Precorrin 1 <-> S-Adenosyl-L-homocysteine + dihydrosirohydrochlorin in the cytosol. S adenosyl L methionine precorrin 1 C methyltransferase, encoded by B964_RS12970.
- dihydrosirohydrochlorin + NAD+ -> H+ + NADH + sirohydrochlorin in the cytosol. sirohydrochlorin dehydrogenase (NAD) (EC 1.3.1.76, 2.1.1.107), encoded by 1224931.3.1802_2.peg or 1224931.3.2013_1.peg.
- Fe2+ + sirohydrochlorin -> 3 H+ + Siroheme in the cytosol. sirohydrochlorin ferrochelatase (EC 2.1.1.107, 1.3.1.76, 4.99.1.4), no gene assigned.